Pathway: Metabolic pathways - Aeromonas sp. ASNIH5 (part 2 of 6)
KEGG pathway aes01100
Organism: Aeromonas sp. ASNIH5 (Prokaryotes > Bacteria > other Gammaproteobacteria > Aeromonas)
Derived from the reference map by orthology, which does not show that the pathway is active here.
Only part of this genome's gene assignments is listed here.

Valine/isoleucine biosynthesis, pyruvate => valine / 2-oxobutanoate => isoleucine (module M00019, complete in this genome)
7. (S)-2-Aceto-2-hydroxybutanoate => (R)-3-Hydroxy-3-methyl-2-oxopentanoate. Reaction R05069.
8. (R)-3-Hydroxy-3-methyl-2-oxopentanoate => (R)-2,3-Dihydroxy-3-methylpentanoate. Reaction R05068.
9. (R)-2,3-Dihydroxy-3-methylpentanoate <=> (S)-3-Methyl-2-oxopentanoic acid. (R)-2,3-Dihydroxy-3-methylpentanoate <=> (S)-3-Methyl-2-oxopentanoic acid + H2O (R05070, EC 4.2.1.9). Catalysed by dihydroxy-acid dehydratase: C2U30_13355.
10. (S)-3-Methyl-2-oxopentanoic acid <=> L-Isoleucine. L-Isoleucine + 2-Oxoglutarate <=> (S)-3-Methyl-2-oxopentanoic acid + L-Glutamate (R02199, EC 2.6.1.42). Catalysed by branched-chain amino acid aminotransferase: C2U30_13360.

Leucine degradation, leucine => acetoacetate + acetyl-CoA (module M00036, complete in this genome)
1. L-Leucine <=> 4-Methyl-2-oxopentanoate. L-Leucine + 2-Oxoglutarate <=> 4-Methyl-2-oxopentanoate + L-Glutamate (R01090, EC 2.6.1.42). Catalysed by branched-chain amino acid aminotransferase: C2U30_13360.
2. 4-Methyl-2-oxopentanoate + Enzyme N6-(lipoyl)lysine => [Dihydrolipoyllysine-residue (2-methylpropanoyl)transferase] S-(3-methylbutanoyl)dihydrolipoyllysine. 4-Methyl-2-oxopentanoate + Thiamin diphosphate <=> 3-Methyl-1-hydroxybutyl-ThPP + CO2 (R07601, EC 1.2.4.4). Catalysed by 2-oxoisovalerate dehydrogenase E1 component subunit alpha: pdhA (C2U30_22280); 2-oxoisovalerate dehydrogenase E1 component subunit beta: C2U30_22285. Then: 3-Methyl-1-hydroxybutyl-ThPP + Enzyme N6-(lipoyl)lysine <=> [Dihydrolipoyllysine-residue (2-methylpropanoyl)transferase] S-(3-methylbutanoyl)dihydrolipoyllysine + Thiamin diphosphate (R07602, EC 1.2.4.4). Catalysed by 2-oxoisovalerate dehydrogenase E1 component subunit alpha: pdhA; 2-oxoisovalerate dehydrogenase E1 component subunit beta: C2U30_22285.
3. [Dihydrolipoyllysine-residue (2-methylpropanoyl)transferase] S-(3-methylbutanoyl)dihydrolipoyllysine <=> 3-Methylbutanoyl-CoA + Enzyme N6-(dihydrolipoyl)lysine. 3-Methylbutanoyl-CoA + Enzyme N6-(dihydrolipoyl)lysine <=> CoA + [Dihydrolipoyllysine-residue (2-methylpropanoyl)transferase] S-(3-methylbutanoyl)dihydrolipoyllysine (R04097, EC 2.3.1.168). Catalysed by 2-oxoisovalerate dehydrogenase E2 component (dihydrolipoyl transacylase): C2U30_22290.
4. Enzyme N6-(dihydrolipoyl)lysine <=> Enzyme N6-(lipoyl)lysine. Enzyme N6-(dihydrolipoyl)lysine + NAD+ <=> Enzyme N6-(lipoyl)lysine + NADH + H+ (R07618, EC 1.8.1.4). Catalysed by dihydrolipoyl dehydrogenase: lpdA (C2U30_17015).
5. From the product of step 3: 3-Methylbutanoyl-CoA <=> 3-Methylcrotonyl-CoA. Reaction R04095.
6. 3-Methylcrotonyl-CoA <=> 3-Methylglutaconyl-CoA. Reaction R04138.
7. 3-Methylglutaconyl-CoA <=> (S)-3-Hydroxy-3-methylglutaryl-CoA. Reaction R02085.
8. (S)-3-Hydroxy-3-methylglutaryl-CoA <=> Acetoacetate. (S)-3-Hydroxy-3-methylglutaryl-CoA <=> Acetyl-CoA + Acetoacetate (R01360, EC 4.1.3.4). Catalysed by hydroxymethylglutaryl-CoA lyase: C2U30_03840.

Glyoxylate cycle (module M00012, complete in this genome)
1. Acetyl-CoA + Oxaloacetate <=> Citrate. Citrate + CoA <=> Acetyl-CoA + H2O + Oxaloacetate (R00351, EC 2.3.3.1). Catalysed by citrate synthase: gltA (C2U30_04420).
2. Citrate <=> cis-Aconitate. Citrate <=> cis-Aconitate + H2O (R01325, EC 4.2.1.3). Catalysed by aconitate hydratase 2 / 2-methylisocitrate dehydratase: acnB.
3. cis-Aconitate <=> Isocitrate. Isocitrate <=> cis-Aconitate + H2O (R01900, EC 4.2.1.3). Catalysed by aconitate hydratase 2 / 2-methylisocitrate dehydratase: acnB.
4. Isocitrate <=> Glyoxylate. Isocitrate <=> Succinate + Glyoxylate (R00479, EC 4.1.3.1). Catalysed by isocitrate/methylisocitrate lyase: C2U30_00085.
5. Acetyl-CoA + Glyoxylate <=> (S)-Malate. (S)-Malate + CoA <=> Acetyl-CoA + H2O + Glyoxylate (R00472, EC 2.3.3.9). Catalysed by malate synthase: C2U30_00090.
6. (S)-Malate <=> Oxaloacetate. Reaction R00342 (C2U30_17670), as in step 8 of module M00982.

Gluconeogenesis, oxaloacetate => fructose-6P (module M00003, complete in this genome)
1. Oxaloacetate <=> Phosphoenolpyruvate. ATP + Oxaloacetate <=> ADP + Phosphoenolpyruvate + CO2 (R00341, EC 4.1.1.49). Catalysed by phosphoenolpyruvate carboxykinase (ATP): pckA (C2U30_11035).
2. Phosphoenolpyruvate <=> 2-Phospho-D-glycerate. Reaction R00658.
3. 2-Phospho-D-glycerate <=> 3-Phospho-D-glycerate. Reaction R01518.
4. 3-Phospho-D-glycerate <=> 3-Phospho-D-glyceroyl phosphate. ATP + 3-Phospho-D-glycerate <=> ADP + 3-Phospho-D-glyceroyl phosphate (R01512, EC 2.7.2.3). Catalysed by phosphoglycerate kinase: pgk (C2U30_10660).
5. 3-Phospho-D-glyceroyl phosphate <=> D-Glyceraldehyde 3-phosphate. D-Glyceraldehyde 3-phosphate + Orthophosphate + NAD+ <=> 3-Phospho-D-glyceroyl phosphate + NADH + H+ (R01061, EC 1.2.1.12, 1.2.1.59). Catalysed by glyceraldehyde 3-phosphate dehydrogenase (phosphorylating): C2U30_08700, gap (C2U30_18435); glyceraldehyde-3-phosphate dehydrogenase (NAD(P)+) (phosphorylating): C2U30_09530. Alternatively: D-Glyceraldehyde 3-phosphate + Orthophosphate + NADP+ <=> 3-Phospho-D-glyceroyl phosphate + NADPH + H+ (R01063, EC 1.2.1.59). Catalysed by glyceraldehyde-3-phosphate dehydrogenase (NAD(P)+) (phosphorylating): C2U30_09530.
6. D-Glyceraldehyde 3-phosphate <=> Glycerone phosphate (R01015, EC 5.3.1.1). Catalysed by triosephosphate isomerase (TIM): C2U30_02150, C2U30_08450.
7. Glycerone phosphate + D-Glyceraldehyde 3-phosphate <=> D-Fructose 1,6-bisphosphate. Reaction R01068.
8. D-Fructose 1,6-bisphosphate <=> D-Fructose 6-phosphate. D-Fructose 1,6-bisphosphate + H2O <=> D-Fructose 6-phosphate + Orthophosphate (R00762, EC 3.1.3.11). Catalysed by fructose-1,6-bisphosphatase II: glpX (C2U30_16620); fructose-1,6-bisphosphatase I: C2U30_03975.

Glycolysis (Embden-Meyerhof pathway), glucose => pyruvate (module M00001, complete in this genome)
1. alpha-D-Glucose <=> alpha-D-Glucose 6-phosphate. Reaction R01786 or R02189 or R09085.
2. alpha-D-Glucose 6-phosphate <=> D-Fructose 6-phosphate. Reaction R13199.
3. D-Fructose 6-phosphate <=> D-Fructose 1,6-bisphosphate. ATP + D-Fructose 6-phosphate <=> ADP + D-Fructose 1,6-bisphosphate (R00756, EC 2.7.1.11). Catalysed by 6-phosphofructokinase 1: pfkA (C2U30_02145).
4. D-Fructose 1,6-bisphosphate <=> Glycerone phosphate + D-Glyceraldehyde 3-phosphate. Reaction R01068.
5. Glycerone phosphate <=> D-Glyceraldehyde 3-phosphate. Reaction R01015 (C2U30_02150, C2U30_08450), as in step 6 of module M00003.
6. D-Glyceraldehyde 3-phosphate <=> 3-Phospho-D-glyceroyl phosphate. Reaction R01061 (C2U30_08700, gap, C2U30_09530), as in step 5 of module M00003. Alternatively: Reaction R01063 (C2U30_09530), as in step 5 of module M00003.
7. 3-Phospho-D-glyceroyl phosphate <=> 3-Phospho-D-glycerate. Reaction R01512 (pgk), as in step 4 of module M00003.
8. 3-Phospho-D-glycerate <=> 2-Phospho-D-glycerate. Reaction R01518.
9. 2-Phospho-D-glycerate <=> Phosphoenolpyruvate. Reaction R00658.
10. Phosphoenolpyruvate <=> Pyruvate. ATP + Pyruvate <=> ADP + Phosphoenolpyruvate (R00200, EC 2.7.1.40). Catalysed by pyruvate kinase: C2U30_21520, pyk (C2U30_22140).

Menaquinone biosynthesis, chorismate (+ polyprenyl-PP) => menaquinol (module M00116, complete in this genome)
1. Chorismate <=> Isochorismate. Reaction R01717.
2. Isochorismate <=> 2-Succinyl-5-enolpyruvyl-6-hydroxy-3-cyclohexene-1-carboxylate. Isochorismate + 2-Oxoglutarate <=> 2-Succinyl-5-enolpyruvyl-6-hydroxy-3-cyclohexene-1-carboxylate + CO2 (R08165, EC 2.2.1.9). Catalysed by 2-succinyl-5-enolpyruvyl-6-hydroxy-3-cyclohexene-1-carboxylate synthase: C2U30_11740.
3. 2-Succinyl-5-enolpyruvyl-6-hydroxy-3-cyclohexene-1-carboxylate <=> (1R,6R)-6-Hydroxy-2-succinylcyclohexa-2,4-diene-1-carboxylate. 2-Succinyl-5-enolpyruvyl-6-hydroxy-3-cyclohexene-1-carboxylate <=> (1R,6R)-6-Hydroxy-2-succinylcyclohexa-2,4-diene-1-carboxylate + Pyruvate (R08166, EC 4.2.99.20). Catalysed by 2-succinyl-6-hydroxy-2,4-cyclohexadiene-1-carboxylate synthase: menH (C2U30_11745).
4. (1R,6R)-6-Hydroxy-2-succinylcyclohexa-2,4-diene-1-carboxylate <=> 2-Succinylbenzoate. 2-Succinylbenzoate + H2O <=> (1R,6R)-6-Hydroxy-2-succinylcyclohexa-2,4-diene-1-carboxylate (R04031, EC 4.2.1.113). Catalysed by o-succinylbenzoate synthase: menC (C2U30_11755).
5. 2-Succinylbenzoate <=> 2-Succinylbenzoyl-CoA. ATP + 2-Succinylbenzoate + CoA <=> AMP + Diphosphate + 2-Succinylbenzoyl-CoA (R04030, EC 6.2.1.26). Catalysed by o-succinylbenzoate---CoA ligase: menE (C2U30_11760).
6. 2-Succinylbenzoyl-CoA <=> 1,4-Dihydroxy-2-naphthoyl-CoA. 2-Succinylbenzoyl-CoA <=> 1,4-Dihydroxy-2-naphthoyl-CoA + H2O (R07263, EC 4.1.3.36). Catalysed by naphthoate synthase: C2U30_11750.
7. 1,4-Dihydroxy-2-naphthoyl-CoA <=> 1,4-Dihydroxy-2-naphthoate. Reaction R07262.
8. 1,4-Dihydroxy-2-naphthoate + all-trans-Polyprenyl diphosphate <=> Demethylmenaquinol. Reaction R10757.
9. Demethylmenaquinol <=> Menaquinol. Demethylmenaquinol + S-Adenosyl-L-methionine <=> Menaquinol + S-Adenosyl-L-homocysteine (R09736, EC 2.1.1.163). Catalysed by demethylmenaquinone methyltransferase / 2-methoxy-6-polyprenyl-1,4-benzoquinol methylase: C2U30_14690.

KDO2-lipid A biosynthesis, Raetz pathway, LpxL-LpxM type (module M00060, complete in this genome)
1. UDP-N-acetyl-alpha-D-glucosamine <=> UDP-3-O-(3-hydroxytetradecanoyl)-N-acetylglucosamine. Reaction R04567.
2. UDP-3-O-(3-hydroxytetradecanoyl)-N-acetylglucosamine <=> UDP-3-O-(3-hydroxytetradecanoyl)-D-glucosamine. UDP-3-O-(3-hydroxytetradecanoyl)-N-acetylglucosamine + H2O <=> UDP-3-O-(3-hydroxytetradecanoyl)-D-glucosamine + Acetate (R04587, EC 3.5.1.108). Catalysed by UDP-3-O-[3-hydroxymyristoyl] N-acetylglucosamine deacetylase: lpxC (C2U30_16915).
3. UDP-3-O-(3-hydroxytetradecanoyl)-D-glucosamine <=> UDP-2,3-bis(3-hydroxytetradecanoyl)glucosamine. UDP-3-O-(3-hydroxytetradecanoyl)-D-glucosamine + (3R)-3-Hydroxytetradecanoyl-[acyl-carrier protein] <=> UDP-2,3-bis(3-hydroxytetradecanoyl)glucosamine + Acyl-carrier protein (R04550, EC 2.3.1.191). Catalysed by UDP-3-O-[3-hydroxymyristoyl] glucosamine N-acyltransferase: lpxD (C2U30_20545).
4. UDP-2,3-bis(3-hydroxytetradecanoyl)glucosamine <=> Lipid X. UDP-2,3-bis(3-hydroxytetradecanoyl)glucosamine + H2O <=> UMP + Lipid X (R04549, EC 3.6.1.54). Catalysed by UDP-2,3-diacylglucosamine hydrolase: lpxH (C2U30_00375).
5. UDP-2,3-bis(3-hydroxytetradecanoyl)glucosamine + Lipid X <=> Lipid A disaccharide. Reaction R04606.
6. Lipid A disaccharide <=> 2,3,2'3'-Tetrakis(3-hydroxytetradecanoyl)-D-glucosaminyl-1,6-beta-D-glucosamine 1,4'-bisphosphate. ATP + Lipid A disaccharide <=> ADP + 2,3,2'3'-Tetrakis(3-hydroxytetradecanoyl)-D-glucosaminyl-1,6-beta-D-glucosamine 1,4'-bisphosphate (R04657, EC 2.7.1.130). Catalysed by tetraacyldisaccharide 4'-kinase: C2U30_00270.
7. 2,3,2'3'-Tetrakis(3-hydroxytetradecanoyl)-D-glucosaminyl-1,6-beta-D-glucosamine 1,4'-bisphosphate <=> 3-Deoxy-D-manno-octulosonyl-lipid IV(A). Reaction R04658.
8. 3-Deoxy-D-manno-octulosonyl-lipid IV(A) <=> KDO2-lipid IVA. Reaction R05074.
9. KDO2-lipid IVA <=> Lauroyl-KDO2-lipid IV(A). Reaction R05146.
10. Lauroyl-KDO2-lipid IV(A) <=> KDO2-lipid A. Tetradecanoyl-[acp] + Lauroyl-KDO2-lipid IV(A) <=> KDO2-lipid A + Acyl-carrier protein (R05075, EC 2.3.1.243). Catalysed by lauroyl-Kdo2-lipid IVA myristoyltransferase: C2U30_03590, C2U30_03595.

Lysine biosynthesis, succinyl-DAP pathway, aspartate => lysine (module M00016, complete in this genome)
1. L-Aspartate <=> 4-Phospho-L-aspartate. Reaction R00480.
2. 4-Phospho-L-aspartate <=> L-Aspartate 4-semialdehyde. Reaction R02291.
3. L-Aspartate 4-semialdehyde <=> (2S,4S)-4-Hydroxy-2,3,4,5-tetrahydrodipicolinate. Reaction R10147.
4. (2S,4S)-4-Hydroxy-2,3,4,5-tetrahydrodipicolinate <=> 2,3,4,5-Tetrahydrodipicolinate. Reaction R04198 or R04199.
5. 2,3,4,5-Tetrahydrodipicolinate <=> N-Succinyl-2-L-amino-6-oxoheptanedioate. Succinyl-CoA + 2,3,4,5-Tetrahydrodipicolinate + H2O <=> CoA + N-Succinyl-2-L-amino-6-oxoheptanedioate (R04365, EC 2.3.1.117). Catalysed by 2,3,4,5-tetrahydropyridine-2,6-dicarboxylate N-succinyltransferase: dapD (C2U30_20480).
6. N-Succinyl-2-L-amino-6-oxoheptanedioate <=> N-Succinyl-LL-2,6-diaminoheptanedioate. N-Succinyl-LL-2,6-diaminoheptanedioate + 2-Oxoglutarate <=> N-Succinyl-2-L-amino-6-oxoheptanedioate + L-Glutamate (R04475, EC 2.6.1.17). Catalysed by acetylornithine/N-succinyldiaminopimelate aminotransferase: C2U30_07865.
7. N-Succinyl-LL-2,6-diaminoheptanedioate <=> LL-2,6-Diaminoheptanedioate. N-Succinyl-LL-2,6-diaminoheptanedioate + H2O <=> Succinate + LL-2,6-Diaminoheptanedioate (R02734, EC 3.5.1.18). Catalysed by succinyl-diaminopimelate desuccinylase: dapE (C2U30_06645).
8. LL-2,6-Diaminoheptanedioate <=> meso-2,6-Diaminoheptanedioate (R02735, EC 5.1.1.7). Catalysed by diaminopimelate epimerase: C2U30_11945.
9. meso-2,6-Diaminoheptanedioate <=> L-Lysine. meso-2,6-Diaminoheptanedioate <=> L-Lysine + CO2 (R00451, EC 4.1.1.20). Catalysed by diaminopimelate decarboxylase: lysA (C2U30_11950).

Biotin biosynthesis, pimeloyl-ACP/CoA => biotin (module M00123, complete in this genome)
1. Pimeloyl-[acyl-carrier protein] <=> 8-Amino-7-oxononanoate. Pimeloyl-[acyl-carrier protein] + L-Alanine <=> 8-Amino-7-oxononanoate + Acyl-carrier protein + CO2 (R10124, EC 2.3.1.47). Catalysed by 8-amino-7-oxononanoate synthase: bioF (C2U30_06570).
2. New starting compound: Pimeloyl-CoA <=> 8-Amino-7-oxononanoate. Pimeloyl-CoA + L-Alanine <=> 8-Amino-7-oxononanoate + CoA + CO2 (R03210, EC 2.3.1.47). Catalysed by 8-amino-7-oxononanoate synthase: bioF.
3. 8-Amino-7-oxononanoate <=> 7,8-Diaminononanoate. S-Adenosyl-L-methionine + 8-Amino-7-oxononanoate <=> S-Adenosyl-4-methylthio-2-oxobutanoate + 7,8-Diaminononanoate (R03231, EC 2.6.1.62). Catalysed by adenosylmethionine---8-amino-7-oxononanoate aminotransferase: C2U30_06580.
4. 7,8-Diaminononanoate <=> Dethiobiotin. ATP + 7,8-Diaminononanoate + CO2 <=> ADP + Orthophosphate + Dethiobiotin (R03182, EC 6.3.3.3). Catalysed by dethiobiotin synthetase: bioD (C2U30_06560).
5. Dethiobiotin <=> Biotin. Dethiobiotin + Sulfur donor + 2 S-Adenosyl-L-methionine + 2 e- + 2 H+ <=> Biotin + 2 L-Methionine + 2 5'-Deoxyadenosine (R01078, EC 2.8.1.6). Catalysed by biotin synthase: bioB (C2U30_06575).

Tryptophan biosynthesis, chorismate => tryptophan (module M00023, complete in this genome)
1. Chorismate <=> Anthranilate. Chorismate + Ammonia <=> Anthranilate + Pyruvate + H2O (R00985, EC 4.1.3.27). Catalysed by anthranilate synthase component II: C2U30_21965. Alternatively: Chorismate + L-Glutamine <=> Anthranilate + Pyruvate + L-Glutamate (R00986, EC 4.1.3.27). Catalysed by anthranilate synthase component II: C2U30_21965.
2. Anthranilate <=> N-(5-Phospho-D-ribosyl)anthranilate. N-(5-Phospho-D-ribosyl)anthranilate + Diphosphate <=> Anthranilate + 5-Phospho-alpha-D-ribose 1-diphosphate (R01073, EC 2.4.2.18). Catalysed by anthranilate phosphoribosyltransferase: trpD (C2U30_21960).
3. N-(5-Phospho-D-ribosyl)anthranilate <=> 1-(2-Carboxyphenylamino)-1-deoxy-D-ribulose 5-phosphate. Reaction R03509.
4. 1-(2-Carboxyphenylamino)-1-deoxy-D-ribulose 5-phosphate <=> Indoleglycerol phosphate. Reaction R03508.
5. Indoleglycerol phosphate <=> L-Tryptophan. L-Serine + Indoleglycerol phosphate <=> L-Tryptophan + D-Glyceraldehyde 3-phosphate + H2O (R02722, EC 4.2.1.20). Catalysed by tryptophan synthase beta chain: trpB (C2U30_21950).

GABA (gamma-Aminobutyrate) shunt (module M00027, complete in this genome)
1. L-Glutamate <=> 4-Aminobutanoate. L-Glutamate <=> 4-Aminobutanoate + CO2 (R00261, EC 4.1.1.15). Catalysed by glutamate decarboxylase: C2U30_09980.
2. 4-Aminobutanoate <=> Succinate semialdehyde. 4-Aminobutanoate + 2-Oxoglutarate <=> Succinate semialdehyde + L-Glutamate (R01648, EC 2.6.1.19). Catalysed by 4-aminobutyrate aminotransferase / (S)-3-amino-2-methylpropionate transaminase / 5-aminovalerate transaminase: gabT (C2U30_21190).
3. Succinate semialdehyde <=> Succinate. Succinate semialdehyde + NAD+ + H2O <=> Succinate + NADH + H+ (R00713, EC 1.2.1.16). Catalysed by succinate-semialdehyde dehydrogenase / glutarate-semialdehyde dehydrogenase: gabD (C2U30_21195). Alternatively: Succinate semialdehyde + NADP+ + H2O <=> Succinate + NADPH + H+ (R00714, EC 1.2.1.16, 1.2.1.79). Catalysed by succinate-semialdehyde dehydrogenase / glutarate-semialdehyde dehydrogenase: gabD.

Adenine ribonucleotide biosynthesis, IMP => ADP,ATP (module M00049, complete in this genome)
1. IMP <=> N6-(1,2-Dicarboxyethyl)-AMP. GTP + IMP + L-Aspartate <=> GDP + Orthophosphate + N6-(1,2-Dicarboxyethyl)-AMP (R01135, EC 6.3.4.4). Catalysed by adenylosuccinate synthase: C2U30_07455.
2. N6-(1,2-Dicarboxyethyl)-AMP <=> AMP. N6-(1,2-Dicarboxyethyl)-AMP <=> Fumarate + AMP (R01083, EC 4.3.2.2). Catalysed by adenylosuccinate lyase: C2U30_21530.
3. AMP <=> ADP. ATP + AMP <=> 2 ADP (R00127, EC 2.7.4.3). Catalysed by adenylate kinase: C2U30_04775.
4. ADP <=> ATP. ATP + NDP <=> ADP + Nucleoside triphosphate (R00331, EC 2.7.4.6). Catalysed by nucleoside-diphosphate kinase: C2U30_01225.

Pentose phosphate pathway, non-oxidative phase, fructose-6P => ribose-5P (module M00007, complete in this genome)
1. D-Fructose 6-phosphate + D-Glyceraldehyde 3-phosphate <=> D-Erythrose 4-phosphate + D-Xylulose 5-phosphate (R01067, EC 2.2.1.1). Catalysed by transketolase: tkt (C2U30_07525).
2. D-Erythrose 4-phosphate + D-Fructose 6-phosphate <=> Sedoheptulose 7-phosphate + D-Glyceraldehyde 3-phosphate. Sedoheptulose 7-phosphate + D-Glyceraldehyde 3-phosphate <=> D-Erythrose 4-phosphate + D-Fructose 6-phosphate (R08575, EC 2.2.1.2). Catalysed by transaldolase: tal (C2U30_07585).
3. Sedoheptulose 7-phosphate + D-Glyceraldehyde 3-phosphate <=> D-Ribose 5-phosphate + D-Xylulose 5-phosphate (R01641, EC 2.2.1.1). Catalysed by transketolase: tkt.
4. D-Xylulose 5-phosphate <=> D-Ribulose 5-phosphate. Reaction R01529.
5. D-Ribulose 5-phosphate <=> D-Ribose 5-phosphate. D-Ribose 5-phosphate <=> D-Ribulose 5-phosphate (R01056, EC 5.3.1.6). Catalysed by ribose 5-phosphate isomerase A: C2U30_00540.

Pyridoxal phosphate biosynthesis, erythrose-4P => pyridoxal-P (module M00124, complete in this genome)
1. D-Erythrose 4-phosphate <=> 4-Phospho-D-erythronate. Reaction R01825.
2. 4-Phospho-D-erythronate <=> 2-Oxo-3-hydroxy-4-phosphobutanoate. Reaction R04210.
3. 2-Oxo-3-hydroxy-4-phosphobutanoate <=> O-Phospho-4-hydroxy-L-threonine. O-Phospho-4-hydroxy-L-threonine + 2-Oxoglutarate <=> 2-Oxo-3-hydroxy-4-phosphobutanoate + L-Glutamate (R05085, EC 2.6.1.52). Catalysed by phosphoserine aminotransferase: C2U30_04620.
4. O-Phospho-4-hydroxy-L-threonine <=> 2-Amino-3-oxo-4-phosphonooxybutyrate. O-Phospho-4-hydroxy-L-threonine + NAD+ <=> 2-Amino-3-oxo-4-phosphonooxybutyrate + NADH + H+ (R05681, EC 1.1.1.262). Catalysed by 4-hydroxythreonine-4-phosphate dehydrogenase: pdxA (C2U30_19155).
5. 2-Amino-3-oxo-4-phosphonooxybutyrate <=> 3-Amino-2-oxopropyl phosphate. 2-Amino-3-oxo-4-phosphonooxybutyrate <=> 3-Amino-2-oxopropyl phosphate + CO2 (R07406, EC 1.1.1.262). Catalysed by 4-hydroxythreonine-4-phosphate dehydrogenase: pdxA.
6. 3-Amino-2-oxopropyl phosphate <=> Pyridoxine phosphate. Reaction R05838.
7. Pyridoxine phosphate <=> Pyridoxal phosphate. Pyridoxine phosphate + Oxygen <=> Hydrogen peroxide + Pyridoxal phosphate (R00278, EC 1.4.3.5). Catalysed by pyridoxamine 5'-phosphate oxidase: pdxH (C2U30_07105).

Leucine biosynthesis, 2-oxoisovalerate => 2-oxoisocaproate (module M00432, complete in this genome)
1. 3-Methyl-2-oxobutanoic acid + Acetyl-CoA <=> alpha-Isopropylmalate. alpha-Isopropylmalate + CoA <=> Acetyl-CoA + 3-Methyl-2-oxobutanoic acid + H2O (R01213, EC 2.3.3.13). Catalysed by 2-isopropylmalate synthase: leuA (C2U30_00570), C2U30_18870.
2. alpha-Isopropylmalate => (2R,3S)-3-Isopropylmalate. alpha-Isopropylmalate <=> 2-Isopropylmaleate + H2O (R03968, EC 4.2.1.33). Catalysed by 3-isopropylmalate/(R)-2-methylmalate dehydratase large subunit: leuC (C2U30_18860); 3-isopropylmalate/(R)-2-methylmalate dehydratase small subunit: leuD (C2U30_18855). Then: (2R,3S)-3-Isopropylmalate <=> 2-Isopropylmaleate + H2O (R04001, EC 4.2.1.33). Catalysed by 3-isopropylmalate/(R)-2-methylmalate dehydratase large subunit: leuC; 3-isopropylmalate/(R)-2-methylmalate dehydratase small subunit: leuD.
3. (2R,3S)-3-Isopropylmalate <=> 4-Methyl-2-oxopentanoate. (2R,3S)-3-Isopropylmalate + NAD+ <=> (2S)-2-Isopropyl-3-oxosuccinate + NADH + H+ (R04426, EC 1.1.1.85). Catalysed by 3-isopropylmalate dehydrogenase: leuB (C2U30_18865). Then: 4-Methyl-2-oxopentanoate + CO2 <=> (2S)-2-Isopropyl-3-oxosuccinate (R01652). Non-enzymatic.

Fatty acid biosynthesis, initiation (module M00082, complete in this genome)
1. Acetyl-CoA <=> Malonyl-CoA. ATP + Acetyl-CoA + HCO3- <=> ADP + Orthophosphate + Malonyl-CoA (R00742, EC 6.4.1.2). Catalysed by acetyl-CoA carboxylase, biotin carboxylase subunit: accC (C2U30_08625); acetyl-CoA carboxylase carboxyl transferase subunit alpha: C2U30_20575; acetyl-CoA carboxylase carboxyl transferase subunit beta: C2U30_00780; acetyl-CoA carboxylase biotin carboxyl carrier protein: C2U30_08620.
2. Malonyl-CoA <=> Malonyl-[acyl-carrier protein]. Malonyl-CoA + Acyl-carrier protein <=> CoA + Malonyl-[acyl-carrier protein] (R01626, EC 2.3.1.39). Catalysed by [acyl-carrier-protein] S-malonyltransferase: fabD (C2U30_02955).
3. From the substrate of step 1: Acetyl-CoA <=> Acetyl-[acyl-carrier protein]. Reaction R01624.
4. Acetyl-[acyl-carrier protein] + Malonyl-[acyl-carrier protein] <=> Acetoacetyl-[acp]. Reaction R04355 (C2U30_04435, C2U30_02940), as in step 1 of module M00083.
Alternative to steps 3-4: Acetyl-CoA + Malonyl-[acyl-carrier protein] <=> Acetoacetyl-[acp]. Acetyl-CoA + Malonyl-[acyl-carrier protein] <=> Acetoacetyl-[acp] + CoA + CO2 (R10707, EC 2.3.1.180). Catalysed by 3-oxoacyl-[acyl-carrier-protein] synthase III: C2U30_02960, C2U30_19885.

Pyruvate oxidation, pyruvate => acetyl-CoA (module M00307, complete in this genome)
1. Pyruvate + Thiamin diphosphate => 2-(alpha-Hydroxyethyl)thiamine diphosphate. Pyruvate + Thiamin diphosphate <=> 2-(alpha-Hydroxyethyl)thiamine diphosphate + CO2 (R00014, EC 1.2.4.1, 2.2.1.6). Catalysed by pyruvate dehydrogenase E1 component: aceE (C2U30_17005); acetolactate synthase I/II/III large subunit: C2U30_13370, C2U30_18895; acetolactate synthase I/III small subunit: C2U30_18905; acetolactate synthase II small subunit: C2U30_13365.
2. 2-(alpha-Hydroxyethyl)thiamine diphosphate + Enzyme N6-(lipoyl)lysine <=> [Dihydrolipoyllysine-residue acetyltransferase] S-acetyldihydrolipoyllysine + Thiamin diphosphate (R03270, EC 1.2.4.1). Catalysed by pyruvate dehydrogenase E1 component: aceE.
3. [Dihydrolipoyllysine-residue acetyltransferase] S-acetyldihydrolipoyllysine => Acetyl-CoA + Enzyme N6-(dihydrolipoyl)lysine. Acetyl-CoA + Enzyme N6-(dihydrolipoyl)lysine <=> CoA + [Dihydrolipoyllysine-residue acetyltransferase] S-acetyldihydrolipoyllysine (R02569, EC 2.3.1.12). Catalysed by pyruvate dehydrogenase E2 component (dihydrolipoyllysine-residue acetyltransferase): aceF (C2U30_17010).
Alternative to steps 1-3: Pyruvate <=> Acetyl-CoA. Pyruvate + CoA + NAD+ <=> Acetyl-CoA + CO2 + NADH + H+ (R00209, EC 1.2.1.104). Catalysed by pyruvate dehydrogenase E1 component: aceE; dihydrolipoyl dehydrogenase: lpdA; pyruvate dehydrogenase E2 component (dihydrolipoyllysine-residue acetyltransferase): aceF. Alternatively: 2 Reduced ferredoxin + Acetyl-CoA + CO2 + 2 H+ <=> 2 Oxidized ferredoxin + Pyruvate + CoA (R01196, EC 1.2.7.1). Catalysed by pyruvate-ferredoxin/flavodoxin oxidoreductase: nifJ (C2U30_06540). Alternatively: Pyruvate + CoA + Oxidized flavodoxin <=> Acetyl-CoA + CO2 + Reduced flavodoxin (R10866, EC 1.2.8.1). Catalysed by pyruvate-ferredoxin/flavodoxin oxidoreductase: nifJ.
4. Enzyme N6-(dihydrolipoyl)lysine <=> Enzyme N6-(lipoyl)lysine. Reaction R07618 (lpdA), as in step 4 of module M00036.

UDP-MurNAc biosynthesis, Fru-6P => UDP-MurNAc (module M00995, complete in this genome)
1. D-Fructose 6-phosphate <=> D-Glucosamine 6-phosphate. L-Glutamine + D-Fructose 6-phosphate <=> L-Glutamate + D-Glucosamine 6-phosphate (R00768, EC 2.6.1.16). Catalysed by glutamine---fructose-6-phosphate transaminase (isomerizing): glmS (C2U30_14610).
2. D-Glucosamine 6-phosphate <=> alpha-D-Glucosamine 1-phosphate. Reaction R02060.
3. alpha-D-Glucosamine 1-phosphate <=> N-Acetyl-alpha-D-glucosamine 1-phosphate. Acetyl-CoA + alpha-D-Glucosamine 1-phosphate <=> CoA + N-Acetyl-alpha-D-glucosamine 1-phosphate (R05332, EC 2.3.1.157). Catalysed by bifunctional UDP-N-acetylglucosamine pyrophosphorylase / glucosamine-1-phosphate N-acetyltransferase: glmU (C2U30_14575).
4. N-Acetyl-alpha-D-glucosamine 1-phosphate <=> UDP-N-acetyl-alpha-D-glucosamine. UTP + N-Acetyl-alpha-D-glucosamine 1-phosphate <=> Diphosphate + UDP-N-acetyl-alpha-D-glucosamine (R00416, EC 2.7.7.23). Catalysed by bifunctional UDP-N-acetylglucosamine pyrophosphorylase / glucosamine-1-phosphate N-acetyltransferase: glmU.
5. UDP-N-acetyl-alpha-D-glucosamine <=> UDP-N-acetyl-3-(1-carboxyvinyl)-D-glucosamine. Phosphoenolpyruvate + UDP-N-acetyl-alpha-D-glucosamine <=> UDP-N-acetyl-3-(1-carboxyvinyl)-D-glucosamine + Orthophosphate (R00660, EC 2.5.1.7). Catalysed by UDP-N-acetylglucosamine 1-carboxyvinyltransferase: murA (C2U30_16630).
6. UDP-N-acetyl-3-(1-carboxyvinyl)-D-glucosamine <=> UDP-N-acetylmuramate. Reaction R03191 or R03192.

Phenylalanine biosynthesis, chorismate => phenylpyruvate => phenylalanine (module M00024, complete in this genome)
1. Chorismate <=> Prephenate (R01715, EC 5.4.99.5). Catalysed by chorismate mutase / prephenate dehydratase: pheA (C2U30_20050); chorismate mutase / prephenate dehydrogenase: tyrA (C2U30_05785).
2. Prephenate <=> Phenylpyruvate. Prephenate <=> Phenylpyruvate + H2O + CO2 (R01373, EC 4.2.1.51). Catalysed by chorismate mutase / prephenate dehydratase: pheA.
3. Phenylpyruvate <=> L-Phenylalanine. L-Phenylalanine + 2-Oxoglutarate <=> Phenylpyruvate + L-Glutamate (R00694, EC 2.6.1.1, 2.6.1.57, 2.6.1.9). Catalysed by aspartate aminotransferase: C2U30_00240; histidinol-phosphate aminotransferase: C2U30_03205; aromatic-amino-acid transaminase: C2U30_18140.

Tyrosine biosynthesis, chorismate => HPP => tyrosine (module M00025, complete in this genome)
1. Chorismate <=> Prephenate. Reaction R01715 (pheA, tyrA), as in step 1 of module M00024.
2. Prephenate <=> 3-(4-Hydroxyphenyl)pyruvate. Prephenate + NAD+ <=> 3-(4-Hydroxyphenyl)pyruvate + CO2 + NADH + H+ (R01728, EC 1.3.1.12). Catalysed by chorismate mutase / prephenate dehydrogenase: tyrA.
3. 3-(4-Hydroxyphenyl)pyruvate <=> L-Tyrosine. L-Tyrosine + 2-Oxoglutarate <=> 3-(4-Hydroxyphenyl)pyruvate + L-Glutamate (R00734, EC 2.6.1.1, 2.6.1.57, 2.6.1.9). Catalysed by aspartate aminotransferase: C2U30_00240; histidinol-phosphate aminotransferase: C2U30_03205; aromatic-amino-acid transaminase: C2U30_18140.

Ornithine biosynthesis, glutamate => ornithine (module M00028, complete in this genome)
1. L-Glutamate <=> N-Acetyl-L-glutamate. Reaction R00259.
2. N-Acetyl-L-glutamate <=> N-Acetyl-L-glutamate 5-phosphate. ATP + N-Acetyl-L-glutamate <=> ADP + N-Acetyl-L-glutamate 5-phosphate (R02649, EC 2.7.2.8). Catalysed by acetylglutamate kinase: argB (C2U30_10820).
3. N-Acetyl-L-glutamate 5-phosphate <=> N-Acetyl-L-glutamate 5-semialdehyde. Reaction R03443.
4. N-Acetyl-L-glutamate 5-semialdehyde <=> N-Acetylornithine. N-Acetylornithine + 2-Oxoglutarate <=> N-Acetyl-L-glutamate 5-semialdehyde + L-Glutamate (R02283, EC 2.6.1.11). Catalysed by acetylornithine/N-succinyldiaminopimelate aminotransferase: C2U30_07865.
5. N-Acetylornithine <=> L-Ornithine. N-Acetylornithine + H2O <=> Acetate + L-Ornithine (R00669, EC 3.5.1.16). Catalysed by acetylornithine deacetylase: C2U30_10830.
